Lactobacillus parabuchneri strain FAM23168 (Tjmoutinho/Lactobacillus): Phenylalanine, tyrosine and tryptophan biosynthesis
Organism: Lentilactobacillus parabuchneri
13 reactions and 13 genes.
The model file names no subsystems; reactions are grouped by the subsystem or pathway that their identifiers have in BiGG, VMH, KEGG or MetaCyc, so a group may be only a fragment of its pathway.

reaction | equation | compartment | EC | gene rule | PMID
ATP:shikimate 3-phosphotransferase | ATP + Shikimate <-> ADP + H+ + 3-phosphoshikimate | cytosol | 2.7.1.71 | 152331_._22_._peg_._635 | -
Shikimate:NADP+ 3-oxidoreductase | NADP + Shikimate <-> NADPH + H+ + 3-Dehydroshikimate | cytosol | 1.1.1.25, 1.1.1.282 | 152331_._22_._peg_._634 | -
5-O-(1-Carboxyvinyl)-3-phosphoshikimate phosphate-lyase (chorismate-forming) | 5-O--1-Carboxyvinyl-3-phosphoshikimate -> Phosphate + Chorismate | cytosol | 4.2.3.5 | 152331_._22_._peg_._638 | -
Chorismate pyruvate-lyase (amino-accepting) | L-Glutamine + Chorismate -> Pyruvate + L-Glutamate + H+ + Anthranilate | cytosol | 4.1.3.27 | 152331_._22_._peg_._933 and 152331_._22_._peg_._934 | -
N-(5-Phospho-D-ribosyl)anthranilate:pyrophosphate phosphoribosyl-transferase | Anthranilate + PRPP -> PPi + H+ + N-5-phosphoribosyl-anthranilate | cytosol | 2.4.2.18 | 152331_._22_._peg_._1072 | -
N-(5-Phospho-beta-D-ribosyl)anthranilate ketol-isomerase | N-5-phosphoribosyl-anthranilate <-> 1-(2-carboxyphenylamino)-1-deoxyribulose 5-phosphate | cytosol | 5.3.1.24 | 152331_._22_._peg_._1070 | -
1-(2-Carboxyphenylamino)-1-deoxy-D-ribulose-5-phosphate carboxy-lyase(cyclizing) | H+ + 1-(2-carboxyphenylamino)-1-deoxyribulose 5-phosphate -> H2O + CO2 + Indoleglycerol phosphate | cytosol | 4.1.1.48 | 152331_._22_._peg_._1071 | -
(1S,2R)-1-C-(indol-3-yl)glycerol 3-phosphate D-glyceraldehyde-3-phosphate-lyase | Indoleglycerol phosphate <-> Glyceraldehyde3-phosphate + indol | cytosol | 4.1.2.8, 4.2.1.20 | 152331_._22_._peg_._1068 and 152331_._22_._peg_._1069 | -
L-serine hydro-lyase (adding indole; L-tryptophan-forming) | L-Serine + indol -> H2O + L-Tryptophan | cytosol | 4.2.1.122, 4.2.1.20 | 152331_._22_._peg_._1068 and 152331_._22_._peg_._1069 | -
chorismate pyruvate-lyase (amino-accepting; anthranilate-forming) | NH3 + Chorismate -> H2O + Pyruvate + H+ + Anthranilate | cytosol | 4.1.3.27 | 152331_._22_._peg_._933 and 152331_._22_._peg_._934 | -
L-arogenate:2-oxoglutarate aminotransferase | Oxaloacetate + Pretyrosine <-> L-Aspartate + Prephenate | cytosol | 2.6.1.57, 2.6.1.78 | 152331_._22_._peg_._591 | -
Phosphoenolpyruvate:D-erythrose-4-phosphate C-(1-carboxyvinyl)transferase (phosphate hydrolysing, 2-carboxy-2-oxoethyl-forming) | H2O + Phosphoenolpyruvate + D-Erythrose4-phosphate -> Phosphate + DAHP | cytosol | 2.5.1.54, 4.1.2.15 | 152331_._22_._peg_._935 | -
2-Dehydro-3-deoxy-D-arabino-heptonate 7-phosphate phosphate-lyase (cyclyzing) | DAHP -> Phosphate + 5-Dehydroquinate | cytosol | 4.2.3.4 | 152331_._22_._peg_._936 | -